Sulfur cycle - Coxiella burnetii Dugway 5J108-111
KEGG pathway cbd01320
Organism: Coxiella burnetii Dugway 5J108-111 (Prokaryotes > Bacteria > other Gammaproteobacteria > Coxiella)
Projected from a reference pathway through KEGG orthologs, so not all of it need apply to this organism.
Class: Pathway map

## Reactions
  Sulfate => Adenylyl sulfate. ATP + Sulfate <=> Diphosphate + Adenylyl sulfate (R00529, EC 2.7.7.4). Catalysed by sulfate adenylyltransferase: sat_cysC (CBUD_0714).
  3'-Phosphoadenylyl sulfate => Sulfite. Thioredoxin + 3'-Phosphoadenylyl sulfate <=> Thioredoxin disulfide + Sulfite + Adenosine 3',5'-bisphosphate (R02021, EC 1.8.4.8). Catalysed by phosphoadenosine phosphosulfate reductase: CBUD_0604.
  Hydrogen sulfide => L-Cysteine. O-Acetyl-L-serine + Hydrogen sulfide <=> L-Cysteine + Acetate (R00897, EC 2.5.1.47). Catalysed by cysteine synthase: CBUD_2125.
